Biosynthesis of amino acids - Achromobacter denitrificans
KEGG pathway adt01230
Organism: Achromobacter denitrificans (Prokaryotes > Bacteria > Betaproteobacteria > Achromobacter)
Derived from the reference map by orthology, which does not show that the pathway is active here.
Class: Pathway map

Valine/isoleucine biosynthesis, pyruvate => valine / 2-oxobutanoate => isoleucine (module M00019, complete in this genome):
1) Pyruvate => (S)-2-Acetolactate. (S)-2-Acetolactate + CO2 <=> 2 Pyruvate (R00226, EC 2.2.1.6). Catalysed by acetolactate synthase I/II/III large subunit: APT56_00615, APT56_04405, APT56_05875, APT56_09935, APT56_15585, APT56_22140, APT56_22235; acetolactate synthase I/III small subunit: APT56_05880.
2) (S)-2-Acetolactate <=> 3-Hydroxy-3-methyl-2-oxobutanoic acid (R05071, EC 1.1.1.86). Catalysed by ketol-acid reductoisomerase: APT56_05885.
3) 3-Hydroxy-3-methyl-2-oxobutanoic acid => (R)-2,3-Dihydroxy-3-methylbutanoate. (R)-2,3-Dihydroxy-3-methylbutanoate + NADP+ <=> 3-Hydroxy-3-methyl-2-oxobutanoic acid + NADPH + H+ (R04440, EC 1.1.1.86). Catalysed by ketol-acid reductoisomerase: APT56_05885.
- Alternative to steps 2-3: (S)-2-Acetolactate => (R)-2,3-Dihydroxy-3-methylbutanoate. (R)-2,3-Dihydroxy-3-methylbutanoate + NADP+ <=> (S)-2-Acetolactate + NADPH + H+ (R04439, EC 1.1.1.86). Catalysed by ketol-acid reductoisomerase: APT56_05885.
4) (R)-2,3-Dihydroxy-3-methylbutanoate => 3-Methyl-2-oxobutanoic acid. (R)-2,3-Dihydroxy-3-methylbutanoate <=> 3-Methyl-2-oxobutanoic acid + H2O (R04441, EC 4.2.1.9). Catalysed by dihydroxy-acid dehydratase: APT56_04215, APT56_25890.
5) 3-Methyl-2-oxobutanoic acid <=> L-Valine. L-Valine + 2-Oxoglutarate <=> 3-Methyl-2-oxobutanoic acid + L-Glutamate (R01214, EC 2.6.1.42). Catalysed by branched-chain amino acid aminotransferase: APT56_05380, APT56_06610.
6) New starting compound: 2-Oxobutanoate => (S)-2-Aceto-2-hydroxybutanoate. Pyruvate + 2-Oxobutanoate <=> (S)-2-Aceto-2-hydroxybutanoate + CO2 (R08648, EC 2.2.1.6). Catalysed by acetolactate synthase I/II/III large subunit: APT56_00615, APT56_04405, APT56_05875, APT56_09935, APT56_15585, APT56_22140, APT56_22235; acetolactate synthase I/III small subunit: APT56_05880.
7) (S)-2-Aceto-2-hydroxybutanoate <=> (R)-3-Hydroxy-3-methyl-2-oxopentanoate (R05069, EC 1.1.1.86). Catalysed by ketol-acid reductoisomerase: APT56_05885.
8) (R)-3-Hydroxy-3-methyl-2-oxopentanoate => (R)-2,3-Dihydroxy-3-methylpentanoate. (R)-2,3-Dihydroxy-3-methylpentanoate + NADP+ <=> (R)-3-Hydroxy-3-methyl-2-oxopentanoate + NADPH + H+ (R05068, EC 1.1.1.86). Catalysed by ketol-acid reductoisomerase: APT56_05885.
9) (R)-2,3-Dihydroxy-3-methylpentanoate => (S)-3-Methyl-2-oxopentanoic acid. (R)-2,3-Dihydroxy-3-methylpentanoate <=> (S)-3-Methyl-2-oxopentanoic acid + H2O (R05070, EC 4.2.1.9). Catalysed by dihydroxy-acid dehydratase: APT56_04215, APT56_25890.
10) (S)-3-Methyl-2-oxopentanoic acid <=> L-Isoleucine. L-Isoleucine + 2-Oxoglutarate <=> (S)-3-Methyl-2-oxopentanoic acid + L-Glutamate (R02199, EC 2.6.1.42). Catalysed by branched-chain amino acid aminotransferase: APT56_05380, APT56_06610.

Lysine biosynthesis, succinyl-DAP pathway, aspartate => lysine (module M00016, complete in this genome):
1) L-Aspartate => 4-Phospho-L-aspartate. ATP + L-Aspartate <=> ADP + 4-Phospho-L-aspartate (R00480, EC 2.7.2.4). Catalysed by aspartate kinase: APT56_20235.
2) 4-Phospho-L-aspartate => L-Aspartate 4-semialdehyde. L-Aspartate 4-semialdehyde + Orthophosphate + NADP+ <=> 4-Phospho-L-aspartate + NADPH + H+ (R02291, EC 1.2.1.11). Catalysed by aspartate-semialdehyde dehydrogenase: APT56_09795.
3) L-Aspartate 4-semialdehyde => (2S,4S)-4-Hydroxy-2,3,4,5-tetrahydrodipicolinate. L-Aspartate 4-semialdehyde + Pyruvate <=> (2S,4S)-4-Hydroxy-2,3,4,5-tetrahydrodipicolinate + H2O (R10147, EC 4.3.3.7). Catalysed by 4-hydroxy-tetrahydrodipicolinate synthase: APT56_05670, APT56_05840, APT56_20480, APT56_23860, APT56_25735, APT56_27475.
4) (2S,4S)-4-Hydroxy-2,3,4,5-tetrahydrodipicolinate => 2,3,4,5-Tetrahydrodipicolinate. 2,3,4,5-Tetrahydrodipicolinate + NAD+ + H2O <=> (2S,4S)-4-Hydroxy-2,3,4,5-tetrahydrodipicolinate + NADH + H+ (R04198, EC 1.17.1.8). Catalysed by 4-hydroxy-tetrahydrodipicolinate reductase: APT56_05545. Alternatively: 2,3,4,5-Tetrahydrodipicolinate + NADP+ + H2O <=> (2S,4S)-4-Hydroxy-2,3,4,5-tetrahydrodipicolinate + NADPH + H+ (R04199, EC 1.17.1.8). Catalysed by 4-hydroxy-tetrahydrodipicolinate reductase: APT56_05545.
5) 2,3,4,5-Tetrahydrodipicolinate => N-Succinyl-2-L-amino-6-oxoheptanedioate. Succinyl-CoA + 2,3,4,5-Tetrahydrodipicolinate + H2O <=> CoA + N-Succinyl-2-L-amino-6-oxoheptanedioate (R04365, EC 2.3.1.117). Catalysed by 2,3,4,5-tetrahydropyridine-2,6-dicarboxylate N-succinyltransferase: APT56_02235, dapD (APT56_17910).
6) N-Succinyl-2-L-amino-6-oxoheptanedioate => N-Succinyl-LL-2,6-diaminoheptanedioate. N-Succinyl-LL-2,6-diaminoheptanedioate + 2-Oxoglutarate <=> N-Succinyl-2-L-amino-6-oxoheptanedioate + L-Glutamate (R04475, EC 2.6.1.17). Catalysed by acetylornithine/N-succinyldiaminopimelate aminotransferase: argD (APT56_00700), APT56_08885; N-succinyldiaminopimelate aminotransferase: APT56_17905.
7) N-Succinyl-LL-2,6-diaminoheptanedioate => LL-2,6-Diaminoheptanedioate. N-Succinyl-LL-2,6-diaminoheptanedioate + H2O <=> Succinate + LL-2,6-Diaminoheptanedioate (R02734, EC 3.5.1.18). Catalysed by succinyl-diaminopimelate desuccinylase: APT56_07215, APT56_17915.
8) LL-2,6-Diaminoheptanedioate <=> meso-2,6-Diaminoheptanedioate (R02735, EC 5.1.1.7). Catalysed by diaminopimelate epimerase: APT56_27180.
9) meso-2,6-Diaminoheptanedioate => L-Lysine. meso-2,6-Diaminoheptanedioate <=> L-Lysine + CO2 (R00451, EC 4.1.1.20). Catalysed by diaminopimelate decarboxylase: APT56_18305, APT56_27610.

Histidine biosynthesis, PRPP => histidine (module M00026, complete in this genome):
1) 5-Phospho-alpha-D-ribose 1-diphosphate => 1-(5-Phospho-D-ribosyl)-ATP. 1-(5-Phospho-D-ribosyl)-ATP + Diphosphate <=> ATP + 5-Phospho-alpha-D-ribose 1-diphosphate (R01071, EC 2.4.2.17). Catalysed by ATP phosphoribosyltransferase: hisG (APT56_01230); ATP phosphoribosyltransferase regulatory subunit: hisZ (APT56_09565).
2) 1-(5-Phospho-D-ribosyl)-ATP => Phosphoribosyl-AMP. 1-(5-Phospho-D-ribosyl)-ATP + H2O <=> Phosphoribosyl-AMP + Diphosphate (R04035, EC 3.6.1.31). Catalysed by phosphoribosyl-ATP pyrophosphohydrolase: APT56_01190.
3) Phosphoribosyl-AMP => 5-(5-Phospho-D-ribosylaminoformimino)-1-(5-phosphoribosyl)-imidazole-4-carboxamide. Phosphoribosyl-AMP + H2O <=> 5-(5-Phospho-D-ribosylaminoformimino)-1-(5-phosphoribosyl)-imidazole-4-carboxamide (R04037, EC 3.5.4.19). Catalysed by phosphoribosyl-AMP cyclohydrolase: hisI (APT56_01195).
4) 5-(5-Phospho-D-ribosylaminoformimino)-1-(5-phosphoribosyl)-imidazole-4-carboxamide <=> N-(5'-Phospho-D-1'-ribulosylformimino)-5-amino-1-(5''-phospho-D-ribosyl)-4-imidazolecarboxamide (R04640, EC 5.3.1.16). Catalysed by phosphoribosylformimino-5-aminoimidazole carboxamide ribotide isomerase: APT56_01205.
5) N-(5'-Phospho-D-1'-ribulosylformimino)-5-amino-1-(5''-phospho-D-ribosyl)-4-imidazolecarboxamide => D-erythro-1-(Imidazol-4-yl)glycerol 3-phosphate. N-(5'-Phospho-D-1'-ribulosylformimino)-5-amino-1-(5''-phospho-D-ribosyl)-4-imidazolecarboxamide + L-Glutamine <=> D-erythro-1-(Imidazol-4-yl)glycerol 3-phosphate + 1-(5'-Phosphoribosyl)-5-amino-4-imidazolecarboxamide + L-Glutamate (R04558, EC 4.3.2.10). Catalysed by imidazole glycerol-phosphate synthase subunit HisF: APT56_01200; imidazole glycerol-phosphate synthase subunit HisH: hisH (APT56_01210).
6) D-erythro-1-(Imidazol-4-yl)glycerol 3-phosphate => 3-(Imidazol-4-yl)-2-oxopropyl phosphate. D-erythro-1-(Imidazol-4-yl)glycerol 3-phosphate <=> 3-(Imidazol-4-yl)-2-oxopropyl phosphate + H2O (R03457, EC 4.2.1.19). Catalysed by imidazoleglycerol-phosphate dehydratase: APT56_01215.
7) 3-(Imidazol-4-yl)-2-oxopropyl phosphate => L-Histidinol phosphate. L-Histidinol phosphate + 2-Oxoglutarate <=> 3-(Imidazol-4-yl)-2-oxopropyl phosphate + L-Glutamate (R03243, EC 2.6.1.9). Catalysed by histidinol-phosphate aminotransferase: APT56_01220, APT56_07550, APT56_09540.
8) L-Histidinol phosphate => L-Histidinol. L-Histidinol phosphate + H2O <=> L-Histidinol + Orthophosphate (R03013, EC 3.1.3.15). Catalysed by histidinol-phosphatase: APT56_00085; histidinol-phosphatase: APT56_04830.
9) L-Histidinol => L-Histidinal. L-Histidinol + NAD+ <=> L-Histidinal + NADH + H+ (R03012, EC 1.1.1.23). Catalysed by histidinol dehydrogenase: APT56_01225.
10) L-Histidinal => L-Histidine. L-Histidinal + H2O + NAD+ <=> L-Histidine + NADH + H+ (R01163, EC 1.1.1.23). Catalysed by histidinol dehydrogenase: APT56_01225.

Shikimate pathway, phosphoenolpyruvate + erythrose-4P => chorismate (module M00022, complete in this genome):
1) Phosphoenolpyruvate + D-Erythrose 4-phosphate => 2-Dehydro-3-deoxy-D-arabino-heptonate 7-phosphate. Phosphoenolpyruvate + D-Erythrose 4-phosphate + H2O <=> 2-Dehydro-3-deoxy-D-arabino-heptonate 7-phosphate + Orthophosphate (R01826, EC 2.5.1.54). Catalysed by 3-deoxy-7-phosphoheptulonate synthase: APT56_08425, APT56_14415.
2) 2-Dehydro-3-deoxy-D-arabino-heptonate 7-phosphate => 3-Dehydroquinate. 2-Dehydro-3-deoxy-D-arabino-heptonate 7-phosphate <=> 3-Dehydroquinate + Orthophosphate (R03083, EC 4.2.3.4). Catalysed by 3-dehydroquinate synthase: APT56_27575.
3) 3-Dehydroquinate => 3-Dehydroshikimate. 3-Dehydroquinate <=> 3-Dehydroshikimate + H2O (R03084, EC 4.2.1.10). Catalysed by 3-dehydroquinate dehydratase II: APT56_03290.
4) 3-Dehydroshikimate => Shikimate. Shikimate + NADP+ <=> 3-Dehydroshikimate + NADPH + H+ (R02413, EC 1.1.1.25). Catalysed by shikimate dehydrogenase: aroE (APT56_03235).
5) Shikimate => Shikimate 3-phosphate. ATP + Shikimate <=> ADP + Shikimate 3-phosphate (R02412, EC 2.7.1.71). Catalysed by shikimate kinase: APT56_27580.
6) Shikimate 3-phosphate => 5-O-(1-Carboxyvinyl)-3-phosphoshikimate. Phosphoenolpyruvate + Shikimate 3-phosphate <=> Orthophosphate + 5-O-(1-Carboxyvinyl)-3-phosphoshikimate (R03460, EC 2.5.1.19). Catalysed by 3-phosphoshikimate 1-carboxyvinyltransferase: APT56_07560.
7) 5-O-(1-Carboxyvinyl)-3-phosphoshikimate => Chorismate. 5-O-(1-Carboxyvinyl)-3-phosphoshikimate <=> Chorismate + Orthophosphate (R01714, EC 4.2.3.5). Catalysed by chorismate synthase: APT56_09725.

Tryptophan biosynthesis, chorismate => tryptophan (module M00023, complete in this genome):
1) Chorismate => Anthranilate. Chorismate + Ammonia <=> Anthranilate + Pyruvate + H2O (R00985, EC 4.1.3.27). Catalysed by anthranilate synthase component I: APT56_02035; anthranilate synthase component II: APT56_02030. Alternatively: Chorismate + L-Glutamine <=> Anthranilate + Pyruvate + L-Glutamate (R00986, EC 4.1.3.27). Catalysed by anthranilate synthase component I: APT56_02035; anthranilate synthase component II: APT56_02030.
2) Anthranilate => N-(5-Phospho-D-ribosyl)anthranilate. N-(5-Phospho-D-ribosyl)anthranilate + Diphosphate <=> Anthranilate + 5-Phospho-alpha-D-ribose 1-diphosphate (R01073, EC 2.4.2.18). Catalysed by anthranilate phosphoribosyltransferase: trpD (APT56_02025).
3) N-(5-Phospho-D-ribosyl)anthranilate <=> 1-(2-Carboxyphenylamino)-1-deoxy-D-ribulose 5-phosphate (R03509, EC 5.3.1.24). Catalysed by phosphoribosylanthranilate isomerase: APT56_09815.
4) 1-(2-Carboxyphenylamino)-1-deoxy-D-ribulose 5-phosphate => Indoleglycerol phosphate. 1-(2-Carboxyphenylamino)-1-deoxy-D-ribulose 5-phosphate <=> Indoleglycerol phosphate + CO2 + H2O (R03508, EC 4.1.1.48). Catalysed by indole-3-glycerol phosphate synthase: trpC (APT56_02020).
5) Indoleglycerol phosphate => L-Tryptophan. L-Serine + Indoleglycerol phosphate <=> L-Tryptophan + D-Glyceraldehyde 3-phosphate + H2O (R02722, EC 4.2.1.20). Catalysed by tryptophan synthase alpha chain: APT56_06710, trpA (APT56_17370); tryptophan synthase beta chain: APT56_06705, APT56_17375.

Ornithine biosynthesis, glutamate => ornithine (module M00028, complete in this genome):
1) L-Glutamate => N-Acetyl-L-glutamate. Acetyl-CoA + L-Glutamate <=> CoA + N-Acetyl-L-glutamate (R00259, EC 2.3.1.1). Catalysed by glutamate N-acetyltransferase / amino-acid N-acetyltransferase: argJ (APT56_02995); amino-acid N-acetyltransferase: APT56_09040.
2) N-Acetyl-L-glutamate => N-Acetyl-L-glutamate 5-phosphate. ATP + N-Acetyl-L-glutamate <=> ADP + N-Acetyl-L-glutamate 5-phosphate (R02649, EC 2.7.2.8). Catalysed by acetylglutamate kinase: APT56_26735.
3) N-Acetyl-L-glutamate 5-phosphate => N-Acetyl-L-glutamate 5-semialdehyde. N-Acetyl-L-glutamate 5-semialdehyde + Orthophosphate + NADP+ <=> N-Acetyl-L-glutamate 5-phosphate + NADPH + H+ (R03443, EC 1.2.1.38). Catalysed by N-acetyl-gamma-glutamyl-phosphate reductase: APT56_03490, APT56_13285.
4) N-Acetyl-L-glutamate 5-semialdehyde => N-Acetylornithine. N-Acetylornithine + 2-Oxoglutarate <=> N-Acetyl-L-glutamate 5-semialdehyde + L-Glutamate (R02283, EC 2.6.1.11). Catalysed by acetylornithine/N-succinyldiaminopimelate aminotransferase: argD, APT56_08885.
5) N-Acetylornithine => L-Ornithine. N-Acetylornithine + H2O <=> Acetate + L-Ornithine (R00669, EC 3.5.1.16). Catalysed by acetylornithine deacetylase: APT56_06700, APT56_17360, APT56_19445, APT56_22350. Alternatively: N-Acetylornithine + L-Glutamate <=> L-Ornithine + N-Acetyl-L-glutamate (R02282, EC 2.3.1.35). Catalysed by glutamate N-acetyltransferase / amino-acid N-acetyltransferase: argJ.

Glycolysis, core module involving three-carbon compounds (module M00002, complete in this genome):
1) Glycerone phosphate <=> D-Glyceraldehyde 3-phosphate. D-Glyceraldehyde 3-phosphate <=> Glycerone phosphate (R01015, EC 5.3.1.1). Catalysed by triosephosphate isomerase (TIM): APT56_06020.
2) D-Glyceraldehyde 3-phosphate <=> 3-Phospho-D-glyceroyl phosphate. D-Glyceraldehyde 3-phosphate + Orthophosphate + NAD+ <=> 3-Phospho-D-glyceroyl phosphate + NADH + H+ (R01061, EC 1.2.1.12). Catalysed by glyceraldehyde 3-phosphate dehydrogenase (phosphorylating): gapA (APT56_22600).
3) 3-Phospho-D-glyceroyl phosphate <=> 3-Phospho-D-glycerate. ATP + 3-Phospho-D-glycerate <=> ADP + 3-Phospho-D-glyceroyl phosphate (R01512, EC 2.7.2.3). Catalysed by phosphoglycerate kinase: APT56_22595.
4) 3-Phospho-D-glycerate <=> 2-Phospho-D-glycerate. 2-Phospho-D-glycerate <=> 3-Phospho-D-glycerate (R01518, EC 5.4.2.11). Catalysed by 2,3-bisphosphoglycerate-dependent phosphoglycerate mutase: gpmA (APT56_26390); 2,3-bisphosphoglycerate-dependent phosphoglycerate mutase: APT56_21940.
5) 2-Phospho-D-glycerate <=> Phosphoenolpyruvate. 2-Phospho-D-glycerate <=> Phosphoenolpyruvate + H2O (R00658, EC 4.2.1.11). Catalysed by enolase 1/2/3: eno (APT56_07070), eno (APT56_16285).
6) Phosphoenolpyruvate => Pyruvate. ATP + Pyruvate <=> ADP + Phosphoenolpyruvate (R00200, EC 2.7.1.40). Catalysed by pyruvate kinase: APT56_04655.

Threonine biosynthesis, aspartate => homoserine => threonine (module M00018, complete in this genome):
1) L-Aspartate => 4-Phospho-L-aspartate. Reaction R00480 (APT56_20235), as in step 1 of module M00016.
2) 4-Phospho-L-aspartate => L-Aspartate 4-semialdehyde. Reaction R02291 (APT56_09795), as in step 2 of module M00016.
3) L-Aspartate 4-semialdehyde => L-Homoserine. L-Homoserine + NAD+ <=> L-Aspartate 4-semialdehyde + NADH + H+ (R01773, EC 1.1.1.3). Catalysed by homoserine dehydrogenase: APT56_08385. Alternatively: L-Homoserine + NADP+ <=> L-Aspartate 4-semialdehyde + NADPH + H+ (R01775, EC 1.1.1.3). Catalysed by homoserine dehydrogenase: APT56_08385.
4) L-Homoserine => O-Phospho-L-homoserine. ATP + L-Homoserine <=> ADP + O-Phospho-L-homoserine (R01771, EC 2.7.1.39). Catalysed by homoserine kinase type II: APT56_09675.
5) O-Phospho-L-homoserine => L-Threonine. O-Phospho-L-homoserine + H2O <=> L-Threonine + Orthophosphate (R01466, EC 4.2.3.1). Catalysed by threonine synthase: APT56_06860, APT56_08390.

Pentose phosphate pathway, non-oxidative phase, fructose-6P => ribose-5P (module M00007, complete in this genome):
1) D-Fructose 6-phosphate + D-Glyceraldehyde 3-phosphate <=> D-Erythrose 4-phosphate + D-Xylulose 5-phosphate (R01067, EC 2.2.1.1). Catalysed by transketolase: APT56_19615, APT56_19620, APT56_22605.
2) D-Erythrose 4-phosphate + D-Fructose 6-phosphate <=> Sedoheptulose 7-phosphate + D-Glyceraldehyde 3-phosphate. Sedoheptulose 7-phosphate + D-Glyceraldehyde 3-phosphate <=> D-Erythrose 4-phosphate + D-Fructose 6-phosphate (R08575, EC 2.2.1.2). Catalysed by transaldolase: APT56_21965.
3) Sedoheptulose 7-phosphate + D-Glyceraldehyde 3-phosphate <=> D-Ribose 5-phosphate + D-Xylulose 5-phosphate (R01641, EC 2.2.1.1). Catalysed by transketolase: APT56_19615, APT56_19620, APT56_22605.
4) D-Xylulose 5-phosphate <=> D-Ribulose 5-phosphate. D-Ribulose 5-phosphate <=> D-Xylulose 5-phosphate (R01529, EC 5.1.3.1). Catalysed by ribulose-phosphate 3-epimerase: APT56_02045.
5) D-Ribulose 5-phosphate <=> D-Ribose 5-phosphate. D-Ribose 5-phosphate <=> D-Ribulose 5-phosphate (R01056, EC 5.3.1.6). Catalysed by ribose 5-phosphate isomerase A: APT56_09020.

Serine biosynthesis, glycerate-3P => serine (module M00020, complete in this genome):
1) 3-Phospho-D-glycerate <=> 3-Phosphonooxypyruvate. 3-Phospho-D-glycerate + NAD+ <=> 3-Phosphonooxypyruvate + NADH + H+ (R01513, EC 1.1.1.95). Catalysed by D-3-phosphoglycerate dehydrogenase / 2-oxoglutarate reductase: APT56_02590, APT56_10910, APT56_18630.
2) 3-Phosphonooxypyruvate <=> O-Phospho-L-serine. O-Phospho-L-serine + 2-Oxoglutarate <=> 3-Phosphonooxypyruvate + L-Glutamate (R04173, EC 2.6.1.52). Catalysed by phosphoserine aminotransferase: APT56_07540.
3) O-Phospho-L-serine => L-Serine. O-Phospho-L-serine + H2O <=> L-Serine + Orthophosphate (R00582, EC 3.1.3.3). Catalysed by phosphoserine phosphatase: APT56_06470, APT56_15065.

Phenylalanine biosynthesis, chorismate => phenylpyruvate => phenylalanine (module M00024, complete in this genome):
1) Chorismate <=> Prephenate (R01715, EC 5.4.99.5). Catalysed by chorismate mutase / prephenate dehydratase: APT56_07545, APT56_16990.
2) Prephenate => Phenylpyruvate. Prephenate <=> Phenylpyruvate + H2O + CO2 (R01373, EC 4.2.1.51). Catalysed by chorismate mutase / prephenate dehydratase: APT56_07545, APT56_16990.
3) Phenylpyruvate => L-Phenylalanine. L-Phenylalanine + 2-Oxoglutarate <=> Phenylpyruvate + L-Glutamate (R00694, EC 2.6.1.1, 2.6.1.57, 2.6.1.9). Catalysed by aspartate aminotransferase: APT56_03205, APT56_13160, APT56_13490, APT56_15700; histidinol-phosphate aminotransferase: APT56_01220, APT56_07550, APT56_09540; aromatic-amino-acid transaminase: APT56_17710.

Tyrosine biosynthesis, chorismate => HPP => tyrosine (module M00025, complete in this genome):
1) Chorismate => Prephenate. Reaction R01715 (APT56_07545, APT56_16990), as in step 1 of module M00024.
2) Prephenate => 3-(4-Hydroxyphenyl)pyruvate. Prephenate + NAD+ <=> 3-(4-Hydroxyphenyl)pyruvate + CO2 + NADH + H+ (R01728, EC 1.3.1.12). Catalysed by prephenate dehydrogenase: APT56_07555.
3) 3-(4-Hydroxyphenyl)pyruvate => L-Tyrosine. L-Tyrosine + 2-Oxoglutarate <=> 3-(4-Hydroxyphenyl)pyruvate + L-Glutamate (R00734, EC 2.6.1.1, 2.6.1.57, 2.6.1.9). Catalysed by aspartate aminotransferase: APT56_03205, APT56_13160, APT56_13490, APT56_15700; histidinol-phosphate aminotransferase: APT56_01220, APT56_07550, APT56_09540; aromatic-amino-acid transaminase: APT56_17710.

Citrate cycle, first carbon oxidation, oxaloacetate => 2-oxoglutarate (module M00010, complete in this genome):
1) Oxaloacetate + Acetyl-CoA => Citrate. Citrate + CoA <=> Acetyl-CoA + H2O + Oxaloacetate (R00351, EC 2.3.3.1, 2.3.3.5). Catalysed by citrate synthase: gltA (APT56_07185), APT56_16040, APT56_26110; 2-methylcitrate synthase: APT56_07140.
2) Citrate => Isocitrate. Citrate <=> cis-Aconitate + H2O (R01325, EC 4.2.1.3). Catalysed by aconitate hydratase 2 / 2-methylisocitrate dehydratase: APT56_21740; aconitate hydratase A / 2-methylisocitrate dehydratase: acnA (APT56_19695), APT56_23520. Then: Isocitrate <=> cis-Aconitate + H2O (R01900, EC 4.2.1.3). Catalysed by aconitate hydratase 2 / 2-methylisocitrate dehydratase: APT56_21740; aconitate hydratase A / 2-methylisocitrate dehydratase: acnA, APT56_23520. Alternatively: Citrate <=> Isocitrate (R01324, EC 4.2.1.3). Catalysed by aconitate hydratase 2 / 2-methylisocitrate dehydratase: APT56_21740; aconitate hydratase A / 2-methylisocitrate dehydratase: acnA, APT56_23520.
3) Isocitrate => 2-Oxoglutarate. Isocitrate + NADP+ <=> Oxalosuccinate + NADPH + H+ (R01899, EC 1.1.1.42). Catalysed by isocitrate dehydrogenase: APT56_05655, APT56_13425. Then: Oxalosuccinate <=> 2-Oxoglutarate + CO2 (R00268, EC 1.1.1.42). Catalysed by isocitrate dehydrogenase: APT56_05655, APT56_13425. Alternatively: Isocitrate + NADP+ <=> 2-Oxoglutarate + CO2 + NADPH + H+ (R00267, EC 1.1.1.42). Catalysed by isocitrate dehydrogenase: APT56_05655, APT56_13425.

Proline biosynthesis, glutamate => proline (module M00015, complete in this genome):
1) L-Glutamate => L-Glutamyl 5-phosphate. ATP + L-Glutamate <=> ADP + L-Glutamyl 5-phosphate (R00239, EC 2.7.2.11). Catalysed by glutamate 5-kinase: APT56_26335.
2) L-Glutamyl 5-phosphate => L-Glutamate 5-semialdehyde. L-Glutamate 5-semialdehyde + Orthophosphate + NADP+ <=> L-Glutamyl 5-phosphate + NADPH + H+ (R03313, EC 1.2.1.41). Catalysed by glutamate-5-semialdehyde dehydrogenase: APT56_21510.
3) L-Glutamate 5-semialdehyde => (S)-1-Pyrroline-5-carboxylate. L-Glutamate 5-semialdehyde <=> (S)-1-Pyrroline-5-carboxylate + H2O (R03314). Non-enzymatic.
4) (S)-1-Pyrroline-5-carboxylate => L-Proline. L-Proline + NADP+ <=> (S)-1-Pyrroline-5-carboxylate + NADPH + H+ (R01251, EC 1.5.1.2). Catalysed by pyrroline-5-carboxylate reductase: APT56_14610, APT56_25705.

Arginine biosynthesis, ornithine => arginine (module M00844, complete in this genome):
1) Carbamoyl phosphate + L-Ornithine => L-Citrulline. Carbamoyl phosphate + L-Ornithine <=> Orthophosphate + L-Citrulline (R01398, EC 2.1.3.3). Catalysed by ornithine carbamoyltransferase: APT56_08880.
2) L-Citrulline + L-Aspartate => N-(L-Arginino)succinate. ATP + L-Citrulline + L-Aspartate <=> AMP + Diphosphate + N-(L-Arginino)succinate (R01954, EC 6.3.4.5). Catalysed by argininosuccinate synthase: APT56_08820.
3) N-(L-Arginino)succinate => L-Arginine + Fumarate. N-(L-Arginino)succinate <=> Fumarate + L-Arginine (R01086, EC 4.3.2.1). Catalysed by argininosuccinate lyase: APT56_11590, APT56_25135.

Cysteine biosynthesis, serine => cysteine (module M00021, complete in this genome):
1) L-Serine => O-Acetyl-L-serine. L-Serine + Acetyl-CoA <=> O-Acetyl-L-serine + CoA (R00586, EC 2.3.1.30). Catalysed by serine O-acetyltransferase: APT56_19890.
2) O-Acetyl-L-serine + Hydrogen sulfide => L-Cysteine. O-Acetyl-L-serine + Hydrogen sulfide <=> L-Cysteine + Acetate (R00897, EC 2.5.1.47). Catalysed by cysteine synthase: APT56_00260.

Methionine biosynthesis, aspartate => homoserine => methionine (module M00017, partly present):
1) L-Aspartate => 4-Phospho-L-aspartate. Reaction R00480 (APT56_20235), as in step 1 of module M00016.
2) 4-Phospho-L-aspartate => L-Aspartate 4-semialdehyde. Reaction R02291 (APT56_09795), as in step 2 of module M00016.
3) L-Aspartate 4-semialdehyde => L-Homoserine. Reaction R01773 (APT56_08385), as in step 3 of module M00018. Alternatively: Reaction R01775 (APT56_08385), as in step 3 of module M00018.
4) L-Homoserine => O-Succinyl-L-homoserine. Succinyl-CoA + L-Homoserine <=> CoA + O-Succinyl-L-homoserine (R01777, EC 2.3.1.46). Catalysed by homoserine O-acetyltransferase/O-succinyltransferase: metX (APT56_02515).
5) O-Succinyl-L-homoserine => L-Cystathionine. Reaction R03260. No gene is listed for this step.
6) From the product of step 3: L-Homoserine => O-Phospho-L-homoserine. Reaction R01771 (APT56_09675), as in step 4 of module M00018.
7) O-Phospho-L-homoserine => L-Cystathionine. Reaction R13363. No gene is listed for this step.
8) L-Cystathionine => L-Homocysteine. L-Cystathionine + H2O <=> L-Homocysteine + Ammonia + Pyruvate (R01286, EC 4.4.1.13). Catalysed by cysteine-S-conjugate beta-lyase: APT56_00120, APT56_00880, APT56_13185.
9) L-Homocysteine => L-Methionine. 5-Methyltetrahydrofolate + L-Homocysteine <=> Tetrahydrofolate + L-Methionine (R00946, EC 2.1.1.13). Catalysed by 5-methyltetrahydrofolate--homocysteine methyltransferase: APT56_02695. Alternatively: 5-Methyltetrahydropteroyltri-L-glutamate + L-Homocysteine <=> Tetrahydropteroyltri-L-glutamate + L-Methionine (R04405, EC 2.1.1.14). Catalysed by 5-methyltetrahydropteroyltriglutamate--homocysteine methyltransferase: APT56_01505, APT56_08250.

Isoleucine biosynthesis, pyruvate => 2-oxobutanoate (module M00535, partly present):
1) Pyruvate => (R)-2-Methylmalate. Reaction R07399. No gene is listed for this step.
2) (R)-2-Methylmalate => 2-Methylmaleate. (R)-2-Methylmalate <=> 2-Methylmaleate + H2O (R03896, EC 4.2.1.35). Catalysed by 3-isopropylmalate/(R)-2-methylmalate dehydratase large subunit: APT56_09780, APT56_27105; 3-isopropylmalate/(R)-2-methylmalate dehydratase small subunit: APT56_09785, APT56_27100.
3) 2-Methylmaleate => D-erythro-3-Methylmalate. 2-Methylmaleate + H2O <=> D-erythro-3-Methylmalate (R03898, EC 4.2.1.35). Catalysed by 3-isopropylmalate/(R)-2-methylmalate dehydratase large subunit: APT56_09780, APT56_27105; 3-isopropylmalate/(R)-2-methylmalate dehydratase small subunit: APT56_09785, APT56_27100.
4) D-erythro-3-Methylmalate => 2-Oxobutanoate. 2-Oxobutanoate + CO2 + NADH + H+ <=> D-erythro-3-Methylmalate + NAD+ (R00994, EC 1.1.1.85). Catalysed by 3-isopropylmalate dehydrogenase: APT56_09790.

Further reactions:
- N-Acetyl-L-citrulline => L-Citrulline. N-Acetyl-L-citrulline + H2O <=> Acetate + L-Citrulline (R09107, EC 3.5.1.16). Catalysed by acetylornithine deacetylase: APT56_06700, APT56_17360, APT56_19445, APT56_22350.
- L-Threonine => 2-Oxobutanoate. L-Threonine <=> 2-Oxobutanoate + Ammonia (R00996, EC 4.3.1.19). Catalysed by threonine dehydratase: APT56_05915, APT56_13435, APT56_26575.
- L-Methionine => S-Adenosyl-L-methionine. Orthophosphate + Diphosphate + S-Adenosyl-L-methionine <=> ATP + L-Methionine + H2O (R00177, EC 2.5.1.6). Catalysed by S-adenosylmethionine synthetase: APT56_27165.
- L-Arginine => L-Ornithine + Urea. L-Arginine + H2O <=> L-Ornithine + Urea (R00551, EC 3.5.3.1). Catalysed by arginase: APT56_14510.
- D-Fructose 1,6-bisphosphate <=> D-Glyceraldehyde 3-phosphate. D-Fructose 1,6-bisphosphate <=> Glycerone phosphate + D-Glyceraldehyde 3-phosphate (R01068, EC 4.1.2.13). Catalysed by fructose-bisphosphate aldolase, class II: APT56_22320.
- Prephenate => L-Arogenate. Oxaloacetate + L-Arogenate <=> L-Aspartate + Prephenate (R01731, EC 2.6.1.57). Catalysed by aromatic-amino-acid transaminase: APT56_17710.
- L-Arogenate => L-Phenylalanine. L-Arogenate <=> L-Phenylalanine + H2O + CO2 (R00691, EC 4.2.1.51). Catalysed by chorismate mutase / prephenate dehydratase: APT56_07545, APT56_16990.
- D-Ribose 5-phosphate => 5-Phospho-alpha-D-ribose 1-diphosphate. ATP + D-Ribose 5-phosphate <=> AMP + 5-Phospho-alpha-D-ribose 1-diphosphate (R01049, EC 2.7.6.1). Catalysed by ribose-phosphate pyrophosphokinase: APT56_15660, APT56_24495.
- L-Aspartate 4-semialdehyde => L-2,4-Diaminobutanoate. L-Glutamate + L-Aspartate 4-semialdehyde <=> 2-Oxoglutarate + L-2,4-Diaminobutanoate (R06977, EC 2.6.1.76). Catalysed by diaminobutyrate-2-oxoglutarate transaminase: APT56_09390.
- 3-Methyl-2-oxobutanoic acid => alpha-Isopropylmalate. alpha-Isopropylmalate + CoA <=> Acetyl-CoA + 3-Methyl-2-oxobutanoic acid + H2O (R01213, EC 2.3.3.13). Catalysed by 2-isopropylmalate synthase: APT56_00955, APT56_25900.
- alpha-Isopropylmalate => (2R,3S)-3-Isopropylmalate. (2R,3S)-3-Isopropylmalate <=> alpha-Isopropylmalate (R10170, EC 4.2.1.33). Catalysed by 3-isopropylmalate/(R)-2-methylmalate dehydratase large subunit: APT56_09780, APT56_27105; 3-isopropylmalate/(R)-2-methylmalate dehydratase small subunit: APT56_09785, APT56_27100.
- (2R,3S)-3-Isopropylmalate => 4-Methyl-2-oxopentanoate. (2R,3S)-3-Isopropylmalate + NAD+ <=> 4-Methyl-2-oxopentanoate + CO2 + NADH + H+ (R10052, EC 1.1.1.85). Catalysed by 3-isopropylmalate dehydrogenase: APT56_09790.
- L-Aspartate <=> Oxaloacetate. L-Aspartate + 2-Oxoglutarate <=> Oxaloacetate + L-Glutamate (R00355, EC 2.6.1.1). Catalysed by aspartate aminotransferase: APT56_03205, APT56_13160, APT56_13490, APT56_15700.
- L-Aspartate => L-Alanine. L-Aspartate <=> L-Alanine + CO2 (R00397, EC 4.1.1.12). Catalysed by aspartate 4-decarboxylase: APT56_07650.
- L-Aspartate => L-Asparagine. ATP + L-Aspartate + L-Glutamine + H2O <=> AMP + Diphosphate + L-Asparagine + L-Glutamate (R00578, EC 6.3.5.4). Catalysed by asparagine synthase (glutamine-hydrolysing): APT56_24655.
- L-Glutamate => L-Glutamine. ATP + L-Glutamate + Ammonia <=> ADP + Orthophosphate + L-Glutamine (R00253, EC 6.3.1.2). Catalysed by glutamine synthetase: APT56_00080.
- L-Glutamine => L-Glutamate. 2 L-Glutamate + NADP+ <=> L-Glutamine + 2-Oxoglutarate + NADPH + H+ (R00114, EC 1.4.1.13). Catalysed by glutamate synthase (NADPH) large chain: APT56_01355; glutamate synthase (NADPH) small chain: gltD (APT56_01350).
- L-Threonine <=> Glycine. L-Threonine <=> Glycine + Acetaldehyde (R00751, EC 4.1.2.48). Catalysed by threonine aldolase: APT56_00360, APT56_02215, APT56_06965.
- Glycine <=> L-Serine. 5,10-Methylenetetrahydrofolate + Glycine + H2O <=> Tetrahydrofolate + L-Serine (R00945, EC 2.1.2.1). Catalysed by glycine hydroxymethyltransferase: glyA (APT56_03530).
- L-Serine => Pyruvate. L-Serine <=> Pyruvate + Ammonia (R00220, EC 4.3.1.17, 4.3.1.19). Catalysed by L-serine dehydratase: APT56_07980; threonine dehydratase: APT56_05915, APT56_13435, APT56_26575.
- L-Ornithine => L-Proline. L-Ornithine <=> L-Proline + Ammonia (R00671, EC 4.3.1.12). Catalysed by ornithine cyclodeaminase: APT56_01560.
- (S)-1-Pyrroline-5-carboxylate => L-Proline. L-Proline + NAD+ <=> (S)-1-Pyrroline-5-carboxylate + NADH + H+ (R01248, EC 1.5.1.2). Catalysed by pyrroline-5-carboxylate reductase: APT56_14610, APT56_25705.
- O-Phospho-L-serine => L-Cysteine. O-Phospho-L-serine + Hydrogen sulfide <=> L-Cysteine + Orthophosphate (R07274, EC 2.5.1.47). Catalysed by cysteine synthase: APT56_00260.
- O-Acetyl-L-serine => S-Sulfo-L-cysteine. O-Acetyl-L-serine + Thiosulfate <=> S-Sulfo-L-cysteine + Acetate (R03132, EC 2.5.1.144). Catalysed by S-sulfo-L-cysteine synthase (O-acetyl-L-serine-dependent): APT56_07605.
- L-Histidinol => L-Histidine. L-Histidinol + 2 NAD+ + H2O <=> L-Histidine + 2 NADH + 2 H+ (R01158, EC 1.1.1.23). Catalysed by histidinol dehydrogenase: APT56_01225.
- L-Leucine <=> 4-Methyl-2-oxopentanoate. L-Leucine + 2-Oxoglutarate <=> 4-Methyl-2-oxopentanoate + L-Glutamate (R01090, EC 2.6.1.42). Catalysed by branched-chain amino acid aminotransferase: APT56_05380, APT56_06610.

Modules complete in this genome:
- Valine/isoleucine biosynthesis, pyruvate => valine / 2-oxobutanoate => isoleucine (M00019)
- Serine biosynthesis, glycerate-3P => serine (M00020)
- Cysteine biosynthesis, serine => cysteine (M00021)
- Shikimate pathway, phosphoenolpyruvate + erythrose-4P => chorismate (M00022)
- Tryptophan biosynthesis, chorismate => tryptophan (M00023)
- Phenylalanine biosynthesis, chorismate => phenylpyruvate => phenylalanine (M00024)
- Tyrosine biosynthesis, chorismate => HPP => tyrosine (M00025)
- Histidine biosynthesis, PRPP => histidine (M00026)
- Ornithine biosynthesis, glutamate => ornithine (M00028)
- Ectoine biosynthesis, aspartate => ectoine (M00033)
- Citrate cycle, first carbon oxidation, oxaloacetate => 2-oxoglutarate (M00010)
- Glycolysis, core module involving three-carbon compounds (M00002)
- PRPP biosynthesis, ribose-5P => PRPP (M00005)
- Pentose phosphate pathway, non-oxidative phase, fructose-6P => ribose-5P (M00007)
- Proline biosynthesis, glutamate => proline (M00015)
- Lysine biosynthesis, succinyl-DAP pathway, aspartate => lysine (M00016)
- Threonine biosynthesis, aspartate => homoserine => threonine (M00018)
- Isoleucine biosynthesis, threonine => 2-oxobutanoate => isoleucine (M00570)
- Leucine biosynthesis, 2-oxoisovalerate => 2-oxoisocaproate (M00432)
- Arginine biosynthesis, ornithine => arginine (M00844)
